De Novo Triacylglycerol Biosynthesis TG(14:0/20:0/20:1(11Z)) (SMP0016313, PW017188)

Organism: Homo sapiens
Category: Metabolite Pathway / Metabolic

Reactions
1. NADH + Dihydroxyacetone phosphate + Hydrogen Ion => NAD + Glycerol 3-phosphate; catalysed by Glycerol-3-phosphate dehydrogenase [NAD(+)], cytoplasmic (GPD1)
2. Tetradecanoyl-CoA + Glycerol 3-phosphate => Coenzyme A + LPA(14:0/0:0); catalysed by Glycerol-3-phosphate acyltransferase 1, mitochondrial (GPAM)
3. Eicosanoyl-CoA + LPA(14:0/0:0) => Coenzyme A + PA(14:0/20:0); catalysed by 1-acyl-sn-glycerol-3-phosphate acyltransferase alpha (AGPAT1)
4. PA(14:0/20:0) + Water => DG(14:0/20:0/0:0) + Phosphate; catalysed by Phosphatidate phosphatase LPIN1 (LPIN1)
5. Gondoyl-CoA + DG(14:0/20:0/0:0) => Coenzyme A + TG(14:0/20:0/20:1(11Z)); catalysed by Diacylglycerol O-acyltransferase 1 (DGAT1)

Linked pathways
Glycolysis via Dihydroxyacetone phosphate

Proteins
Glycerol-3-phosphate acyltransferase 1, mitochondrial (GPAM, Q9HCL2); Glycerol-3-phosphate dehydrogenase [NAD(+)], cytoplasmic (GPD1, P21695); 1-acyl-sn-glycerol-3-phosphate acyltransferase alpha (AGPAT1, Q99943); Diacylglycerol O-acyltransferase 1 (DGAT1, O75907); Phosphatidate phosphatase LPIN1 (LPIN1, Q14693)

Metabolites
Coenzyme A; DG(14:0/20:0/0:0); Dihydroxyacetone phosphate; Eicosanoyl-CoA; Glycerol 3-phosphate; Gondoyl-CoA; Hydrogen Ion; LPA(14:0/0:0); NAD; NADH; PA(14:0/20:0); Phosphate; TG(14:0/20:0/20:1(11Z)); Tetradecanoyl-CoA; Water

Description
A triglyceride (TG, triacylglycerol, TAG, or triacylglyceride) is an ester derived from glycerol and three fatty acids. Triglycerides are the main constituents of body fat in humans and other animals, as well as vegetable fat. They are also present in the blood to enable the bidirectional transference of adipose fat and blood glucose from the liver, and are a major component of human skin oils. (Wikipedia) De novo biosynthesis of triglycerides is also known as the phosphatidic acid pathway, and it is mainly associated with the liver and adipose tissue. All membrane-localized enzymes are coloured dark green in the image. First, dihydroxyacetone phosphate (or glycerone phosphate) from glycolysis is used by the cytosolic enzyme glycerol-3-phosphate dehydrogenase [NAD(+)] to synthesize sn-glycerol 3-phosphate. Second, the mitochondrial outer membrane enzyme glycerol-3-phosphate acyltransferase esterifies an acyl-group to the sn-1 position of sn-glycerol 3-phosphate to form 1-acyl-sn-glycerol 3-phosphate (lysophosphatidic acid or LPA). The next three steps are localized to the endoplasmic reticulum membrane. The enzyme 1-acyl-sn-glycerol-3-phosphate acyltransferase converts LPA into phosphatidic acid (1,2-diacyl-sn-glycerol 3-phosphate) by esterifying an acyl-group to the sn-2 position of the glycerol backbone. Next, magnesium-dependent phosphatidate phosphatase catalyzes the conversion of phosphatidic acid into diacylglycerol. Last, the enzyme diacylglycerol O-acyltransferase synthesizes triacylglycerol from diacylglycerol and a fatty acyl-CoA.

References
PMID 18238778, PMID 21873652, PMID 16214399, PMID 8944226, PMID 24549054, PMID 7772607, PMID 14702039, PMID 17974005